A KEGG organism pathway
Organism: Sinocyclocheilus rhinocerous (Eukaryotes > Animals > Fishes > Cypriniformes) (part 3 of 3)
Derived from the reference map by orthology, which does not show that the pathway is active here.

## Further reactions
* N6-(L-1,3-Dicarboxypropyl)-L-lysine <=> L-Lysine. N6-(L-1,3-Dicarboxypropyl)-L-lysine + NADP+ + H2O <=> L-Lysine + 2-Oxoglutarate + NADPH + H+ (R00716, EC 1.5.1.8). Catalysed by alpha-aminoadipic semialdehyde synthase: 107752301, 107753626.
* L-2-Aminoadipate <=> L-2-Aminoadipate 6-semialdehyde. L-2-Aminoadipate 6-semialdehyde + NAD+ + H2O <=> L-2-Aminoadipate + NADH + H+ (R03102, EC 1.2.1.31). Catalysed by aldehyde dehydrogenase family 7 member A1: aldh7a1.
* L-2-Aminoadipate <=> L-2-Aminoadipate 6-semialdehyde. L-2-Aminoadipate 6-semialdehyde + NADP+ + H2O <=> L-2-Aminoadipate + NADPH + H+ (R03103, EC 1.2.1.31). Catalysed by aldehyde dehydrogenase family 7 member A1: aldh7a1.
* Cephalosporin C <=> (7R)-7-(5-Carboxy-5-oxopentanoyl)aminocephalosporinate. Cephalosporin C + H2O + Oxygen <=> (7R)-7-(5-Carboxy-5-oxopentanoyl)aminocephalosporinate + Ammonia + Hydrogen peroxide (R07400, EC 1.4.3.3). Catalysed by D-amino-acid oxidase: 107727153, dao.3 (107727161), 107741224.
* S-Adenosyl-L-methionine <=> S-Adenosylmethioninamine. S-Adenosyl-L-methionine + H+ <=> S-Adenosylmethioninamine + CO2 (R00178, EC 4.1.1.50). Catalysed by S-adenosylmethionine decarboxylase: 107740536, amd1 (107757672).
* L-Arginine <=> Urea + L-Ornithine. L-Arginine + H2O <=> L-Ornithine + Urea (R00551, EC 3.5.3.1). Catalysed by arginase: arg2 (107705382), 107724480, 107741703, arg1 (107753315).
* L-Arginine <=> L-Citrulline. 2 L-Arginine + 4 Oxygen + 3 NADPH + 3 H+ <=> 2 Nitric oxide + 2 L-Citrulline + 3 NADP+ + 4 H2O (R00557, EC 1.14.13.39). Catalysed by nitric-oxide synthase, brain: 107726721, nos1 (107755829); nitric-oxide synthase, inducible: 107719931, nos2b (107756441).
* Propanoyl-CoA <=> (S)-Methylmalonyl-CoA. ATP + Propanoyl-CoA + HCO3- <=> ADP + Orthophosphate + (S)-Methylmalonyl-CoA (R01859, EC 6.4.1.3). Catalysed by propionyl-CoA carboxylase alpha subunit: pcca (107707835), 107719738; propionyl-CoA carboxylase beta subunit: 107709888, 107722577.
* Isocitrate <=> 2-Oxoglutarate. Isocitrate + NAD+ <=> 2-Oxoglutarate + CO2 + NADH + H+ (R00709, EC 1.1.1.41). Catalysed by isocitrate dehydrogenase (NAD+): 107716150, 107736889, 107737522, 107737870, 107752321, 107757767.
* Isocitrate <=> Oxalosuccinate. Isocitrate + NADP+ <=> Oxalosuccinate + NADPH + H+ (R01899, EC 1.1.1.42). Catalysed by isocitrate dehydrogenase: 107714782, 107715227, idh1 (107733642), 107738520.
* Oxalosuccinate <=> 2-Oxoglutarate. Oxalosuccinate <=> 2-Oxoglutarate + CO2 (R00268, EC 1.1.1.42). Catalysed by isocitrate dehydrogenase: 107714782, 107715227, idh1, 107738520.
* (S)-Malate <=> Fumarate. (S)-Malate <=> Fumarate + H2O (R01082, EC 4.2.1.2). Catalysed by fumarate hydratase, class II: 107715342, 107746762.
* D-Glucose 1-phosphate <=> alpha-D-Glucose 6-phosphate (R00959, EC 5.4.2.2). Catalysed by phosphoglucomutase: 107719261, 107731639, 107739071, 107754779; phosphoglucomutase / phosphopentomutase: 107746017.
* alpha-D-Glucose 6-phosphate <=> beta-D-Glucose 6-phosphate (R02739, EC 5.3.1.9). Catalysed by glucose-6-phosphate isomerase: 107712583, 107723949, 107734969, 107752475.
* beta-D-Glucose 6-phosphate <=> D-Glucono-1,5-lactone 6-phosphate. beta-D-Glucose 6-phosphate + NADP+ <=> D-Glucono-1,5-lactone 6-phosphate + NADPH + H+ (R02736, EC 1.1.1.363, 1.1.1.49). Catalysed by glucose-6-phosphate 1-dehydrogenase: 107705737, 107723128; hexose-6-phosphate dehydrogenase: 107708743, 107713525.
* D-Glucono-1,5-lactone 6-phosphate <=> 6-Phospho-D-gluconate. D-Glucono-1,5-lactone 6-phosphate + H2O <=> 6-Phospho-D-gluconate (R02035, EC 3.1.1.31). Catalysed by 6-phosphogluconolactonase: 107711179, 107757376; hexose-6-phosphate dehydrogenase: 107708743, 107713525.
* 6-Phospho-D-gluconate <=> D-Ribulose 5-phosphate. 6-Phospho-D-gluconate + NADP+ <=> D-Ribulose 5-phosphate + CO2 + NADPH + H+ (R01528, EC 1.1.1.44). Catalysed by 6-phosphogluconate dehydrogenase: pgd (107708839), 107716232.
* 6-Phospho-D-gluconate <=> D-Ribulose 5-phosphate. 6-Phospho-D-gluconate + NAD+ <=> D-Ribulose 5-phosphate + CO2 + NADH + H+ (R10221, EC 1.1.1.343). Catalysed by 6-phosphogluconate dehydrogenase: pgd, 107716232.
* beta-D-Glucose 6-phosphate <=> D-Glucono-1,5-lactone 6-phosphate. beta-D-Glucose 6-phosphate + NAD+ <=> D-Glucono-1,5-lactone 6-phosphate + NADH + H+ (R10907, EC 1.1.1.363). Catalysed by glucose-6-phosphate 1-dehydrogenase: 107705737, 107723128.
* alpha-D-Glucose 6-phosphate <=> beta-D-Fructose 6-phosphate (R02740, EC 5.3.1.9). Catalysed by glucose-6-phosphate isomerase: 107712583, 107723949, 107734969, 107752475.
* alpha-D-Glucose 6-phosphate <=> D-Fructose 6-phosphate (R13199, EC 5.3.1.9). Catalysed by glucose-6-phosphate isomerase: 107712583, 107723949, 107734969, 107752475.
* D-Glucose 1-phosphate <=> D-Glucose 6-phosphate (R08639, EC 5.4.2.2). Catalysed by phosphoglucomutase: 107719261, 107731639, 107739071, 107754779.
* D-Glucose 6-phosphate <=> D-Glucose. ATP + D-Glucose <=> ADP + D-Glucose 6-phosphate (R00299, EC 2.7.1.1, 2.7.1.2). Catalysed by hexokinase: 107708252, 107725456, 107725457, 107743550, 107743551, hk2 (107755855); glucokinase: 107712466, 107753094.
* D-Glucono-1,5-lactone <=> D-Gluconic acid. D-Glucono-1,5-lactone + H2O <=> D-Gluconic acid (R01519, EC 3.1.1.17). Catalysed by gluconolactonase: 107705518, rgn (107706673).
* D-Glucose 6-phosphate <=> D-Glucose. D-Glucose 6-phosphate + H2O <=> D-Glucose + Orthophosphate (R00303, EC 3.1.3.9). Catalysed by glucose-6-phosphatase: g6pc3 (107708917), g6pc1a.2 (107708933), 107708934, g6pc1b (107729528), 107736249, 107739755.
* D-Glucose 6-phosphate <=> D-Fructose 6-phosphate (R00771, EC 5.3.1.9). Catalysed by glucose-6-phosphate isomerase: 107712583, 107723949, 107734969, 107752475.
* D-Glucose 6-phosphate <=> 1D-myo-Inositol 3-phosphate (R07324, EC 5.5.1.4). Catalysed by myo-inositol-1-phosphate synthase: 107726320.
* 1D-myo-Inositol 3-phosphate <=> myo-Inositol. 1D-myo-Inositol 3-phosphate + H2O <=> myo-Inositol + Orthophosphate (R01187, EC 3.1.3.25). Catalysed by myo-inositol-1(or 4)-monophosphatase: 107714831, 107729422, impa2 (107734317).
* Starch <=> D-Glucose 1-phosphate. Starch + Orthophosphate <=> Amylose + D-Glucose 1-phosphate (R02111, EC 2.4.1.1). Catalysed by glycogen phosphorylase: 107715265, 107717055, pygma (107723907), pygb (107733542), pygl (107736703), 107742296, 107753953; glycogen debranching enzyme: 107712821, 107718145, agla (107722579), 107739006.
* Starch <=> Maltose + Dextrin. Starch <=> Dextrin + Maltose (R02112, EC 3.2.1.1). Catalysed by alpha-amylase: 107710592, amy2al1 (107719254).
* Maltodextrin <=> Maltose. Maltodextrin + H2O <=> Maltose (R11262, EC 3.2.1.1). Catalysed by alpha-amylase: 107710592, amy2al1.
* alpha,alpha-Trehalose <=> D-Glucose. alpha,alpha-Trehalose + H2O <=> 2 D-Glucose (R00010, EC 3.2.1.28). Catalysed by alpha,alpha-trehalase: treh (107758053).
* Succinate <=> Succinyl-CoA. GTP + Succinate + CoA <=> GDP + Orthophosphate + Succinyl-CoA (R00432, EC 6.2.1.4). Catalysed by succinyl-CoA synthetase alpha subunit: 107730526, 107746879; succinyl-CoA synthetase beta subunit: 107705569, 107706648, 107729402, 107753779.
* Succinate <=> Succinyl-CoA. ITP + Succinate + CoA <=> IDP + Orthophosphate + Succinyl-CoA (R00727, EC 6.2.1.4). Catalysed by succinyl-CoA synthetase alpha subunit: 107730526, 107746879; succinyl-CoA synthetase beta subunit: 107705569, 107706648, 107729402, 107753779.
* Succinate <=> Fumarate. Quinone + Succinate <=> Hydroquinone + Fumarate (R02164, EC 1.3.5.1). Catalysed by succinate dehydrogenase (ubiquinone) flavoprotein subunit: 107729872, sdha (107751682); succinate dehydrogenase (ubiquinone) iron-sulfur subunit: sdhb (107737535), 107737935, 107748845; succinate dehydrogenase (ubiquinone) cytochrome b560 subunit: 107721774, 107749161; succinate dehydrogenase (ubiquinone) membrane anchor subunit: sdhdb (107709126), 107717284, 107717883, 107722759.
* L-Threonine <=> Glycine. L-Threonine <=> Glycine + Acetaldehyde (R00751, EC 4.1.2.48). Catalysed by threonine aldolase: 107722240.
* L-Threonine <=> 2-Oxobutanoate. L-Threonine <=> 2-Oxobutanoate + Ammonia (R00996, EC 4.3.1.19). Catalysed by threonine dehydratase: 107708194; L-serine/L-threonine ammonia-lyase: 107725348, 107751773.
* Fe-coproporphyrin III <=> Coproporphyrin III. Fe-coproporphyrin III + 2 H+ <=> Coproporphyrin III + Fe2+ (R11329, EC 4.99.1.9). Catalysed by protoporphyrin/coproporphyrin ferrochelatase: fech.
* Aminofructose 6-phosphate <=> Iminoerythrose 4-phosphate. Aminofructose 6-phosphate + D-Ribose 5-phosphate <=> Iminoerythrose 4-phosphate + Sedoheptulose 7-phosphate (R06590, EC 2.2.1.1). Catalysed by transketolase: tktb, 107737598, 107743250, 107751206.
* Cadaverine <=> 5-Aminopentanal. Cadaverine + H2O + Oxygen <=> 5-Aminopentanal + Ammonia + Hydrogen peroxide (R06740, EC 1.4.3.21). Catalysed by primary-amine oxidase: aoc2.
* AMP <=> ADP. ADP + H2O <=> AMP + Orthophosphate (R00122, EC 3.6.1.5). Catalysed by apyrase: 107707825, entpd8, 107721165, 107732432, 107751912, 107755533.
* AMP <=> ADP. ATP + AMP <=> 2 ADP (R00127, EC 2.7.4.3). Catalysed by adenylate kinase: ak5 (107708748), 107709188, ak8 (107709704), 107710539, 107715674, 107724312, 107731024, 107740835, 107741445, ak1 (107741502), ak7a (107747964), 107750871, 107751777, 107751872; adenylate kinase: ak6 (107744419); adenylate/nucleoside-diphosphate kinase: ak9.
* AMP <=> IMP. AMP + H2O <=> IMP + Ammonia (R00181, EC 3.5.4.6). Catalysed by AMP deaminase: ampd2a (107711379), 107711926, ampd1 (107725305), 107725341, ampd3b (107730623), ampd2b (107731155), 107738364, 107740331.
* IMP <=> 1-(5'-Phosphoribosyl)-5-formamido-4-imidazolecarboxamide. IMP + H2O <=> 1-(5'-Phosphoribosyl)-5-formamido-4-imidazolecarboxamide (R01127, EC 3.5.4.10). Catalysed by phosphoribosylaminoimidazolecarboxamide formyltransferase / IMP cyclohydrolase: 107750055, 107750210.
* IMP <=> Xanthosine 5'-phosphate. IMP + NAD+ + H2O <=> Xanthosine 5'-phosphate + NADH + H+ (R01130, EC 1.1.1.205). Catalysed by IMP dehydrogenase: impdh1a (107710381), 107711965, impdh2 (107717516), 107719966, 107725554, 107732997.
* Xanthosine 5'-phosphate <=> Xanthine. Xanthosine 5'-phosphate + Diphosphate <=> Xanthine + 5-Phospho-alpha-D-ribose 1-diphosphate (R02142, EC 2.4.2.8). Catalysed by hypoxanthine phosphoribosyltransferase: hprt1l (107723981), hprt1 (107732710), 107742623, 107751968.
* Xanthosine 5'-phosphate <=> Xanthosine. Xanthosine 5'-phosphate + H2O <=> Xanthosine + Orthophosphate (R02719, EC 3.1.3.5). Catalysed by 5'-nucleotidase: 107707024, 107707668, 107708657, 107710055, 107712434, 107713283, 107716328, nt5c1ab (107719399), nt5m (107719901), 107724290, 107729075, 107738462, 107744123, 107758759; 5'-nucleotidase: 107731502, nt5e (107742986).
* Xanthosine <=> Xanthine. Xanthosine + Orthophosphate <=> Xanthine + alpha-D-Ribose 1-phosphate (R02297, EC 2.4.2.1). Catalysed by purine-nucleoside phosphorylase: 107705461, 107726338, 107727193, 107727769, 107728028, pnp5b (107730396), 107738767, pnp5a (107747996), 107750205, 107755717.
* AMP <=> ADP. Nucleoside triphosphate + AMP <=> NDP + ADP (R00333, EC 2.7.4.10). Catalysed by nucleoside-triphosphate--adenylate kinase: 107713310, 107744244.
* L-Asparagine <=> L-Aspartate. L-Asparagine + H2O <=> L-Aspartate + Ammonia (R00485, EC 3.5.1.1). Catalysed by L-asparaginase / beta-aspartyl-peptidase: 107716290, asrgl1 (107718839), 107725445, 107743598.
* Sulfate <=> Adenylyl sulfate. ATP + Sulfate <=> Diphosphate + Adenylyl sulfate (R00529, EC 2.7.7.4). Catalysed by 3'-phosphoadenosine 5'-phosphosulfate synthase: 107706845, 107715960, 107724695, 107729340, 107744767, 107753426.
* L-Asparagine <=> L-Aspartate. ATP + L-Aspartate + L-Glutamine + H2O <=> AMP + Diphosphate + L-Asparagine + L-Glutamate (R00578, EC 6.3.5.4). Catalysed by asparagine synthase (glutamine-hydrolysing): 107731557, 107754811.
* N-Acetylornithine <=> L-Ornithine. N-Acetylornithine + H2O <=> Acetate + L-Ornithine (R00669, EC 3.5.1.14). Catalysed by aminoacylase: 107747934, 107752189.
* (S)-Lactate <=> Pyruvate. (S)-Lactate + NAD+ <=> Pyruvate + NADH + H+ (R00703, EC 1.1.1.27). Catalysed by L-lactate dehydrogenase: ldha (107707550), 107709949, ldhba (107725606), 107732284, 107744904, 107754382.
* Ethanol <=> Acetaldehyde. Ethanol + NADP+ <=> Acetaldehyde + NADPH + H+ (R00746, EC 1.1.1.2). Catalysed by alcohol dehydrogenase (NADP+): akr1a1a (107708643), 107725198, 107731642.
* Ethanol <=> Acetaldehyde. Ethanol + NAD+ <=> Acetaldehyde + NADH + H+ (R00754, EC 1.1.1.1). Catalysed by S-(hydroxymethyl)glutathione dehydrogenase / alcohol dehydrogenase: 107723801, 107730660, 107733735, adh5l (107740110), adh8b (107747567), 107747568, 107756510.
* 5-Phosphoribosylamine <=> 5-Phospho-alpha-D-ribose 1-diphosphate. 5-Phosphoribosylamine + Diphosphate + L-Glutamate <=> L-Glutamine + 5-Phospho-alpha-D-ribose 1-diphosphate + H2O (R01072, EC 2.4.2.14). Catalysed by amidophosphoribosyltransferase: 107721366, 107737308.
* L-Leucine <=> 4-Methyl-2-oxopentanoate. L-Leucine + 2-Oxoglutarate <=> 4-Methyl-2-oxopentanoate + L-Glutamate (R01090, EC 2.6.1.42). Catalysed by branched-chain amino acid aminotransferase: 107725514, 107729480, bcat1.
* Butanoyl-CoA <=> Crotonoyl-CoA. Butanoyl-CoA + FAD <=> FADH2 + Crotonoyl-CoA (R01175, EC 1.3.3.6, 1.3.8.1, 1.3.8.7). Catalysed by acyl-CoA oxidase: acox3, acox1; butyryl-CoA dehydrogenase: 107741687, 107758629; acyl-CoA dehydrogenase: acadm (107729303); short-chain 2-methylacyl-CoA dehydrogenase: acadsb (107746745).
* alpha-D-Glucose <=> beta-D-Glucose (R01602, EC 5.1.3.3). Catalysed by aldose 1-epimerase: 107708368, galm (107727359).
* beta-D-Glucose <=> beta-D-Glucose 6-phosphate. ATP + beta-D-Glucose <=> ADP + beta-D-Glucose 6-phosphate (R01600, EC 2.7.1.1, 2.7.1.2). Catalysed by hexokinase: 107708252, 107725456, 107725457, 107743550, 107743551, hk2; glucokinase: 107712466, 107753094.
* beta-D-Glucose <=> beta-D-Glucose 6-phosphate. beta-D-Glucose + ADP <=> beta-D-Glucose 6-phosphate + AMP (R09086, EC 2.7.1.147). Catalysed by ADP-dependent glucokinase: adpgk2 (107725973), 107729230, 107745566, 107754317.
* alpha-D-Glucose <=> alpha-D-Glucose 6-phosphate. ATP + alpha-D-Glucose <=> ADP + alpha-D-Glucose 6-phosphate (R01786, EC 2.7.1.1, 2.7.1.2). Catalysed by hexokinase: 107708252, 107725456, 107725457, 107743550, 107743551, hk2; glucokinase: 107712466, 107753094.
* (S)-3-Hydroxybutanoyl-CoA <=> Acetoacetyl-CoA. (S)-3-Hydroxybutanoyl-CoA + NAD+ <=> Acetoacetyl-CoA + NADH + H+ (R01975, EC 1.1.1.35). Catalysed by 3-hydroxyacyl-CoA dehydrogenase: 107729339, hadh (107756993); enoyl-CoA hydratase / 3-hydroxyacyl-CoA dehydrogenase / 3,2-trans-enoyl-CoA isomerase: ehhadh (107749878).
* 2-Hexaprenyl-3-methyl-5-hydroxy-6-methoxy-1,4-benzoquinone <=> Ubiquinone-6. 2-Hexaprenyl-3-methyl-5-hydroxy-6-methoxy-1,4-benzoquinone + S-Adenosyl-L-methionine <=> Ubiquinone-6 + S-Adenosyl-L-homocysteine (R02175, EC 2.1.1.64). Catalysed by polyprenyldihydroxybenzoate methyltransferase / 3-demethylubiquinol 3-O-methyltransferase: 107711746, 107716851.
* Bilirubin <=> Bilirubin beta-diglucuronide. 2 UDP-glucuronate + Bilirubin <=> 2 UDP + Bilirubin beta-diglucuronide (R02389, EC 2.4.1.17). Catalysed by glucuronosyltransferase: 107709391, 107714140, 107720327, ugt5d1 (107720577), 107723313, 107725071, 107725113, 107728043, 107728060, 107732349, 107737220, 107738533, 107739983, 107742408, 107751125, ugt5g1 (107753960), 107755303.
* Bilirubin beta-diglucuronide <=> D-Urobilinogen. Bilirubin beta-diglucuronide + 2 H2O + 3 Reduced acceptor <=> D-Urobilinogen + 2 D-Glucuronate + 3 Acceptor (R04979, EC 3.2.1.31). Catalysed by beta-glucuronidase: 107719352, 107734369.
* Bilirubin <=> Biliverdin. Bilirubin + NAD+ <=> Biliverdin + NADH + H+ (R02391, EC 1.3.1.24). Catalysed by biliverdin reductase: blvra (107713657), 107757787; biliverdin reductase / flavin reductase: blvrb (107717620).
* Bilirubin <=> Biliverdin. Bilirubin + NADP+ <=> Biliverdin + NADPH + H+ (R02393, EC 1.3.1.24). Catalysed by biliverdin reductase: blvra, 107757787; biliverdin reductase / flavin reductase: blvrb.
* Prunasin <=> Mandelonitrile. Prunasin + H2O <=> Mandelonitrile + D-Glucose (R02558, EC 3.2.1.21). Catalysed by beta-glucosidase: gba3.
* Long-chain acyl-CoA <=> Long-chain fatty acid. Long-chain acyl-CoA + H2O <=> Long-chain fatty acid + CoA (R09450, EC 3.1.2.2). Catalysed by acyl-coenzyme A thioesterase 1/2/4: acot18 (107755152), acot20 (107756598); acyl-coenzyme A thioesterase THEM4: them4 (107749198); acyl-coenzyme A thioesterase 7: 107748973, 107754737.
* Long-chain acyl-CoA <=> Long-chain alcohol. Long-chain acyl-CoA + 2 NADPH + 2 H+ <=> Long-chain alcohol + 2 NADP+ + CoA (R10104, EC 1.2.1.84). Catalysed by alcohol-forming fatty acyl-CoA reductase: far1 (107707485), 107707954, 107729154, 107745937.
* Prunasin <=> Amygdalin. Prunasin + D-Glucose <=> Amygdalin + H2O (R02985, EC 3.2.1.21). Catalysed by beta-glucosidase: gba3.
* (S)-3-Hydroxybutanoyl-CoA <=> Crotonoyl-CoA. (S)-3-Hydroxybutanoyl-CoA <=> Crotonoyl-CoA + H2O (R03026, EC 4.2.1.17). Catalysed by enoyl-CoA hydratase: 107725439, echs1 (107743519); enoyl-CoA hydratase / 3-hydroxyacyl-CoA dehydrogenase / 3,2-trans-enoyl-CoA isomerase: ehhadh; enoyl-CoA hydratase / long-chain 3-hydroxyacyl-CoA dehydrogenase: 107721447, 107741851, 107752738.
* (S)-2-Methylbutanoyl-CoA <=> 2-Methylbut-2-enoyl-CoA. (S)-2-Methylbutanoyl-CoA + Acceptor <=> 2-Methylbut-2-enoyl-CoA + Reduced acceptor (R03172, EC 1.3.8.1, 1.3.8.5, 1.3.8.7). Catalysed by butyryl-CoA dehydrogenase: 107741687, 107758629; acyl-CoA dehydrogenase: acadm; short-chain 2-methylacyl-CoA dehydrogenase: acadsb.
* Links (S)-2-Methylbutanoyl-CoA and CoA. (S)-2-Methylbutanoyl-CoA + Enzyme N6-(dihydrolipoyl)lysine <=> CoA + [Dihydrolipoyllysine-residue (2-methylpropanoyl)transferase] S-(2-methylbutanoyl)dihydrolipoyllysine (R03174, EC 2.3.1.168). Catalysed by 2-oxoisovalerate dehydrogenase E2 component (dihydrolipoyl transacylase): 107715105, 107715513, dbt (107757491).
* Lathosterol <=> 5alpha-Cholest-8-en-3beta-ol (R03353, EC 5.3.3.5). Catalysed by cholestenol Delta-isomerase: 107712744.
* Calcidiol <=> Vitamin D3. Calcidiol + [Oxidized NADPH---hemoprotein reductase] + H2O <=> Vitamin D3 + [Reduced NADPH---hemoprotein reductase] + Oxygen (R03611, EC 1.14.14.24). Catalysed by vitamin D 25-hydroxylase: 107750548.
* 5-Phosphoribosylamine <=> 5'-Phosphoribosylglycinamide. ATP + 5-Phosphoribosylamine + Glycine <=> ADP + Orthophosphate + 5'-Phosphoribosylglycinamide (R04144, EC 6.3.4.13). Catalysed by phosphoribosylamine--glycine ligase / phosphoribosylglycinamide formyltransferase / phosphoribosylformylglycinamidine cyclo-ligase: gart (107726994).
* 5'-Phosphoribosylglycinamide <=> 5'-Phosphoribosyl-N-formylglycinamide. 10-Formyltetrahydrofolate + 5'-Phosphoribosylglycinamide <=> Tetrahydrofolate + 5'-Phosphoribosyl-N-formylglycinamide (R04325, EC 2.1.2.2). Catalysed by phosphoribosylamine--glycine ligase / phosphoribosylglycinamide formyltransferase / phosphoribosylformylglycinamidine cyclo-ligase: gart.
* 5'-Phosphoribosyl-N-formylglycinamide <=> 2-(Formamido)-N1-(5'-phosphoribosyl)acetamidine. ATP + 5'-Phosphoribosyl-N-formylglycinamide + L-Glutamine + H2O <=> ADP + Orthophosphate + 2-(Formamido)-N1-(5'-phosphoribosyl)acetamidine + L-Glutamate (R04463, EC 6.3.5.3). Catalysed by phosphoribosylformylglycinamidine synthase: pfas (107737297), 107737373.
* 2-(Formamido)-N1-(5'-phosphoribosyl)acetamidine <=> Aminoimidazole ribotide. ATP + 2-(Formamido)-N1-(5'-phosphoribosyl)acetamidine <=> ADP + Orthophosphate + Aminoimidazole ribotide (R04208, EC 6.3.3.1). Catalysed by phosphoribosylamine--glycine ligase / phosphoribosylglycinamide formyltransferase / phosphoribosylformylglycinamidine cyclo-ligase: gart.
* 1-(5-Phospho-D-ribosyl)-5-amino-4-imidazolecarboxylate <=> Aminoimidazole ribotide. 1-(5-Phospho-D-ribosyl)-5-amino-4-imidazolecarboxylate <=> Aminoimidazole ribotide + CO2 (R04209, EC 4.1.1.21). Catalysed by phosphoribosylaminoimidazole carboxylase / phosphoribosylaminoimidazole-succinocarboxamide synthase: 107721365, 107737306.
* 1-(5-Phospho-D-ribosyl)-5-amino-4-imidazolecarboxylate <=> 1-(5'-Phosphoribosyl)-5-amino-4-(N-succinocarboxamide)-imidazole. ATP + 1-(5-Phospho-D-ribosyl)-5-amino-4-imidazolecarboxylate + L-Aspartate <=> ADP + Orthophosphate + 1-(5'-Phosphoribosyl)-5-amino-4-(N-succinocarboxamide)-imidazole (R04591, EC 6.3.2.6). Catalysed by phosphoribosylaminoimidazole carboxylase / phosphoribosylaminoimidazole-succinocarboxamide synthase: 107721365, 107737306.
* 1-(5'-Phosphoribosyl)-5-amino-4-(N-succinocarboxamide)-imidazole <=> 1-(5'-Phosphoribosyl)-5-amino-4-imidazolecarboxamide. 1-(5'-Phosphoribosyl)-5-amino-4-(N-succinocarboxamide)-imidazole <=> Fumarate + 1-(5'-Phosphoribosyl)-5-amino-4-imidazolecarboxamide (R04559, EC 4.3.2.2). Catalysed by adenylosuccinate lyase: 107710036, adsl (107740606).
* 1-(5'-Phosphoribosyl)-5-amino-4-imidazolecarboxamide <=> 1-(5'-Phosphoribosyl)-5-formamido-4-imidazolecarboxamide. 10-Formyltetrahydrofolate + 1-(5'-Phosphoribosyl)-5-amino-4-imidazolecarboxamide <=> Tetrahydrofolate + 1-(5'-Phosphoribosyl)-5-formamido-4-imidazolecarboxamide (R04560, EC 2.1.2.3). Catalysed by phosphoribosylaminoimidazolecarboxamide formyltransferase / IMP cyclohydrolase: 107750055, 107750210.
* (2S,3S)-3-Hydroxy-2-methylbutanoyl-CoA <=> 2-Methylacetoacetyl-CoA. (2S,3S)-3-Hydroxy-2-methylbutanoyl-CoA + NAD+ <=> 2-Methylacetoacetyl-CoA + NADH + H+ (R04203, EC 1.1.1.178, 1.1.1.35). Catalysed by 3-hydroxyacyl-CoA dehydrogenase: 107729339, hadh; enoyl-CoA hydratase / 3-hydroxyacyl-CoA dehydrogenase / 3,2-trans-enoyl-CoA isomerase: ehhadh; 3-hydroxyacyl-CoA dehydrogenase / 3-hydroxy-2-methylbutyryl-CoA dehydrogenase: 107737644, hsd17b10 (107741341).
* (2S,3S)-3-Hydroxy-2-methylbutanoyl-CoA <=> 2-Methylbut-2-enoyl-CoA. (2S,3S)-3-Hydroxy-2-methylbutanoyl-CoA <=> 2-Methylbut-2-enoyl-CoA + H2O (R04204, EC 4.2.1.17). Catalysed by enoyl-CoA hydratase: 107725439, echs1; enoyl-CoA hydratase / 3-hydroxyacyl-CoA dehydrogenase / 3,2-trans-enoyl-CoA isomerase: ehhadh; enoyl-CoA hydratase / long-chain 3-hydroxyacyl-CoA dehydrogenase: 107721447, 107741851, 107752738.
* Lathosterol <=> 7-Dehydrocholesterol. Lathosterol + 2 Ferrocytochrome b5 + Oxygen + 2 H+ <=> 7-Dehydrocholesterol + 2 Ferricytochrome b5 + 2 H2O (R07215, EC 1.14.19.20). Catalysed by Delta7-sterol 5-desaturase: 107715322, 107756074.
* 1,7-Dimethylxanthine <=> 5-Acetylamino-6-formylamino-3-methyluracil (R07940, EC 2.3.1.5). Catalysed by arylamine N-acetyltransferase: 107715136, 107722424, 107738535.
* 1,7-Dimethylxanthine <=> 1,7-Dimethyluric acid. 1,7-Dimethylxanthine + Oxygen + H2O <=> 1,7-Dimethyluric acid + Hydrogen peroxide (R07977, EC 1.17.3.2). Catalysed by xanthine dehydrogenase/oxidase: 107733164, 107752765.
* alpha-D-Glucose <=> alpha-D-Glucose 6-phosphate. alpha-D-Glucose + ADP <=> alpha-D-Glucose 6-phosphate + AMP (R09085, EC 2.7.1.147). Catalysed by ADP-dependent glucokinase: adpgk2, 107729230, 107745566, 107754317.
* Very-long-chain (3R)-3-hydroxyacyl-CoA <=> Very-long-chain 3-oxoacyl-CoA. Very-long-chain (3R)-3-hydroxyacyl-CoA + NADP+ <=> Very-long-chain 3-oxoacyl-CoA + NADPH + H+ (R10826, EC 1.1.1.330). Catalysed by 17beta-estradiol 17-dehydrogenase / very-long-chain 3-oxoacyl-CoA reductase: hsd17b12a (107716735), 107730274, 107734140, 107753600, hsd17b12b (107757588).
* Very-long-chain (3R)-3-hydroxyacyl-CoA <=> Very-long-chain trans-2,3-dehydroacyl-CoA. Very-long-chain (3R)-3-hydroxyacyl-CoA <=> Very-long-chain trans-2,3-dehydroacyl-CoA + H2O (R10827, EC 4.2.1.134). Catalysed by very-long-chain (3R)-3-hydroxyacyl-CoA dehydratase: 107714306, hacd1 (107730169), hacd4 (107731874), 107738726, 107741899, hacd3 (107742880).
* Very-long-chain trans-2,3-dehydroacyl-CoA <=> Very-long-chain acyl-CoA. Very-long-chain acyl-CoA + NADP+ <=> Very-long-chain trans-2,3-dehydroacyl-CoA + NADPH + H+ (R10828, EC 1.3.1.93). Catalysed by very-long-chain enoyl-CoA reductase: 107711203, 107714113, 107729653, tecrl2b (107745691), tecrb (107747144), 107757702.
* UDP-glucose <=> D-Glucose 1-phosphate. UDP-glucose + H2O <=> UMP + D-Glucose 1-phosphate (R00287, EC 3.6.1.9). Catalysed by ectonucleotide pyrophosphatase/phosphodiesterase family member 1/3: 107733306, 107745282, 107747745.
* UDP-glucose <=> D-Glucose 1-phosphate. UTP + D-Glucose 1-phosphate <=> Diphosphate + UDP-glucose (R00289, EC 2.7.7.9). Catalysed by UTP--glucose-1-phosphate uridylyltransferase: 107715973, 107744672, ugp2a (107757023).
* UDP-glucose <=> Amylose. UDP-glucose + Amylose <=> UDP + Amylose (R00292, EC 2.4.1.11). Catalysed by glycogen synthase: gys2 (107725632), gys1 (107731036), 107754987; glycogenin: 107709894, 107713835, 107722604, 107734383, gyg2 (107746642).
* D-Fructose <=> D-Fructose 6-phosphate. ATP + D-Fructose <=> ADP + D-Fructose 6-phosphate (R00760, EC 2.7.1.1). Catalysed by hexokinase: 107708252, 107725456, 107725457, 107743550, 107743551, hk2.
* Sucrose <=> D-Fructose. Sucrose + H2O <=> D-Fructose + D-Glucose (R00801, EC 3.2.1.20). Catalysed by maltase-glucoamylase: 107735994, 107755676; lysosomal alpha-glucosidase: 107722961, 107725392, gaa (107758119); neutral alpha-glucosidase C: 107739230.
* (S)-3-Methyl-2-oxopentanoic acid + Enzyme N6-(lipoyl)lysine <=> [Dihydrolipoyllysine-residue (2-methylpropanoyl)transferase] S-(2-methylbutanoyl)dihydrolipoyllysine + CO2 (R04225, EC 1.2.4.4). Catalysed by 2-oxoisovalerate dehydrogenase E1 component subunit alpha: bckdha (107705067), 107758241; 2-oxoisovalerate dehydrogenase E1 component subunit beta: 107713906, bckdhb (107726253).
* Episterol + 2 Ferrocytochrome b5 + Oxygen + 2 H+ <=> 5,7,24(28)-Ergostatrienol + 2 Ferricytochrome b5 + 2 H2O (R07505). Catalysed by Delta7-sterol 5-desaturase: 107715322, 107756074.
* Enzyme N6-(dihydrolipoyl)lysine + NAD+ <=> Enzyme N6-(lipoyl)lysine + NADH + H+ (R07618, EC 1.8.1.4). Catalysed by dihydrolipoyl dehydrogenase: dld, 107757756.

## Other genes on the map
* pdhx (107748940): dihydrolipoamide dehydrogenase-binding protein of pyruvate dehydrogenase complex [K13997]
* bpnt2 (107719309): inositol monophosphatase 3 isoform X1 [K15759; EC 3.1.3.7]
* 107741594: inositol monophosphatase 3-like isoform X1 [K15759; EC 3.1.3.7]

This pathway is Biosynthesis of secondary metabolites - Sinocyclocheilus rhinocerous.
KEGG pathway srx01110

## Modules complete in this genome
* C10-C20 isoprenoid biosynthesis, non-plant eukaryotes (M00367)
* C5 isoprenoid biosynthesis, mevalonate pathway (M00095)
* Heme biosynthesis, animals and fungi, glycine => heme (M00868)
